AGORA2 Escherichia coli 89 0511: Naphthalene degradation
Organism: Escherichia coli 89 0511
5 reactions and 3 genes.

- 4-Hydroxymethylsalicylate + 2 H+ + NADH + O2 => 4-Hydroxymethylcatechol + CO2 + H2O + NAD+ in the cytosol. salicylate,NADH:oxygen oxidoreductase (EC 1.14.13.1), encoded by WP_000170147.1. MetaNetX MNXR74932.
- 2 H+ + m-Cresotic acid + NADH + O2 => 4-Methylcatechol + CO2 + H2O + NAD+ in the cytosol. salicylate,NADH:oxygen oxidoreductase (EC 1.14.13.1), encoded by WP_000170147.1. MetaNetX MNXR60327.
- 2-Methylnaphthalene + Fumarate => Naphthyl-2-methyl-succinic acid in the cytosol. Spore photoproduct lyase (EC 4.1.99.-), encoded by WP_001076997.1. MetaNetX MNXR74911.
- Naphthyl-2-methyl-succinic acid + Succinyl-CoA <=> Naphthyl-2-methyl-succinyl-CoA + Succinate in the cytosol. Acetyl-CoA:acetoacetyl-CoA transferase, alpha subunit (EC 2.8.3.8) (EC 2.8.3.-), encoded by BE19_RS14040 and BE19_RS14040. MetaNetX MNXR74912.
- 3-Methylsalicylate + 2 H+ + NADH + O2 => 3-Methylcatechol + CO2 + H2O + NAD+ in the cytosol. salicylate,NADH:oxygen oxidoreductase (EC 1.14.13.1), encoded by WP_000170147.1. MetaNetX MNXR60320.